test (arendma/Crekapp): Carotenoid biosynthesis
Organism: an organism or community that the file does not name
67 reactions and 16 genes.

reaction | equation | compartment | EC | gene rule | PMID
arm_CHYA1: alpha-carotene hydroxylase (zeinoxanthin forming) (arm) | alpha-Carotene + H+ + NADPH + O2 => pmet_CHYA1 | thylakoid Lumen | - | A8JFE8 or A8I320 or Q4VKB5 | -
CHYA1No1: alpha-carotene hydroxylase (zeinoxanthin forming) (No1) | 2.354e-05 prot_A8JFE8 [cytosol] + pmet_CHYA1 [thylakoid Lumen] => H2O [thylakoid Lumen] + NADP+ [thylakoid Lumen] + Zeinoxanthin [thylakoid Lumen] | several | - | A8JFE8 | -
ZHYNo1: zeinoxanthin hydroxylase (No1) | H+ [thylakoid Lumen] + NADPH [thylakoid Lumen] + O2 [thylakoid Lumen] + Zeinoxanthin [thylakoid Lumen] + 1.2183e-05 prot_A5YU14 [cytosol] => H2O [thylakoid Lumen] + Lutein [thylakoid Lumen] + NADP+ [thylakoid Lumen] | several | - | - | -
LUTH: lutein hydroxylase | H+ + Lutein + NADPH + O2 => H2O + Loroxanthin + NADP+ | thylakoid Lumen | - | - | -
LUTH_REV: lutein hydroxylase (reversible) | H2O + Loroxanthin + NADP+ => H+ + Lutein + NADPH + O2 | thylakoid Lumen | - | - | -
CHYA1No2: alpha-carotene hydroxylase (zeinoxanthin forming) (No2) | 2.354e-05 prot_A8I320 [cytosol] + pmet_CHYA1 [thylakoid Lumen] => H2O [thylakoid Lumen] + NADP+ [thylakoid Lumen] + Zeinoxanthin [thylakoid Lumen] | several | - | A8I320 | -
CHYA1No3: alpha-carotene hydroxylase (zeinoxanthin forming) (No3) | 2.354e-05 prot_Q4VKB5 [cytosol] + pmet_CHYA1 [thylakoid Lumen] => H2O [thylakoid Lumen] + NADP+ [thylakoid Lumen] + Zeinoxanthin [thylakoid Lumen] | several | - | Q4VKB5 | -
CHYA2No1: alpha-carotene hydroxylase (alpha-cryptoxanthin forming) (No1) | alpha-Carotene [thylakoid Lumen] + H+ [thylakoid Lumen] + NADPH [thylakoid Lumen] + O2 [thylakoid Lumen] + 1.2183e-05 prot_A5YU14 [cytosol] => alpha-Cryptoxanthin [thylakoid Lumen] + H2O [thylakoid Lumen] + NADP+ [thylakoid Lumen] | several | - | - | -
CXHY: cryptoxanthin hydroxylase | alpha-Cryptoxanthin + H+ + NADPH + O2 => H2O + Lutein + NADP+ | thylakoid Lumen | 1.14.99.45 | - | -
PSYNo1: phytoene synthase (No1) | 2 Geranylgeranyl diphosphate [chloroplast] + 0.005237 prot_Q6J214 [cytosol] => 2 H+ [chloroplast] + Phytoene [chloroplast] + 2 Diphosphate [chloroplast] | several | - | Q6J214 | -
PDS1No1: phytoene desaturase (1) (No1) | Phytoene [chloroplast] + oxidized plastoquinone [chloroplast] + 3.3875e-05 prot_Q6J213 [cytosol] => Phytofluene [chloroplast] + reduced plastoquinone [chloroplast] | several | - | Q6J213 | -
PDS2No1: phytoene desaturase (2) (No1) | Phytofluene [chloroplast] + oxidized plastoquinone [chloroplast] + 3.3875e-05 prot_Q6J213 [cytosol] => reduced plastoquinone [chloroplast] + zeta-Carotene [chloroplast] | several | - | Q6J213 | -
NORNo1: Neurosporene oxidoreductase (No1) | Neurosporene [chloroplast] + O2 [chloroplast] + reduced plastoquinone [chloroplast] + 0.00066138 prot_A8I647 [cytosol] => 2 H2O [chloroplast] + Lycopene [chloroplast] + oxidized plastoquinone [chloroplast] | several | - | A8I647 | -
LCYG: lycopene cyclase (gamma-carotene producing) | Lycopene => gamma-Carotene | chloroplast | 1.14.-.- | Q4VKB6 | -
LCYG_REV: lycopene cyclase (gamma-carotene producing) (reversible) | gamma-Carotene => Lycopene | chloroplast | 1.14.-.- | Q4VKB6 | -
LCYDNo1: lycopene cyclase (delta-carotene producing) (No1) | Lycopene [chloroplast] + 3.9683e-06 prot_A8HWI0 [cytosol] => delta-Carotene [chloroplast] | several | - | A8HWI0 | -
LCYA: lycopene cyclase (alpha-carotene producing) | delta-Carotene => alpha-Carotene | chloroplast | 1.14.-.- | Q4VKB6 | -
LCYA_REV: lycopene cyclase (alpha-carotene producing) (reversible) | alpha-Carotene => delta-Carotene | chloroplast | 1.14.-.- | Q4VKB6 | -
LCYENo1: lycopene cyclase (epsilon-carotene producing) (No1) | delta-Carotene [chloroplast] + 3.9683e-06 prot_A8HWI0 [cytosol] => epsilon-Carotene [chloroplast] | several | - | A8HWI0 | -
LCYE_REVNo1: lycopene cyclase (epsilon-carotene producing) (reversible) (No1) | epsilon-Carotene [chloroplast] + 3.9683e-06 prot_A8HWI0 [cytosol] => delta-Carotene [chloroplast] | several | - | A8HWI0 | -
LCYD_REVNo1: lycopene cyclase (delta-carotene producing) (reversible) (No1) | delta-Carotene [chloroplast] + 3.9683e-06 prot_A8HWI0 [cytosol] => Lycopene [chloroplast] | several | - | A8HWI0 | -
NOR_REVNo1: Neurosporene oxidoreductase (reversible) (No1) | 2 H2O [chloroplast] + Lycopene [chloroplast] + oxidized plastoquinone [chloroplast] + 3.3875e-05 prot_A8I647 [cytosol] => Neurosporene [chloroplast] + O2 [chloroplast] + reduced plastoquinone [chloroplast] | several | - | A8I647 | -
ZDS_REVNo1: zeta-carotene desaturase (reversible) (No1) | 2 H2O [chloroplast] + Neurosporene [chloroplast] + oxidized plastoquinone [chloroplast] + 3.3875e-05 prot_A8I647 [cytosol] => O2 [chloroplast] + reduced plastoquinone [chloroplast] + zeta-Carotene [chloroplast] | several | - | A8I647 | -
ZDSNo1: zeta-carotene desaturase (No1) | O2 [chloroplast] + reduced plastoquinone [chloroplast] + zeta-Carotene [chloroplast] + 0.00066138 prot_A8I647 [cytosol] => 2 H2O [chloroplast] + Neurosporene [chloroplast] + oxidized plastoquinone [chloroplast] | several | - | A8I647 | -
PHYTOORNo1: 15-cis-phytoene:plastoquinone oxidoreductase (No1) | Phytoene [chloroplast] + oxidized plastoquinone [chloroplast] + 3.3875e-05 prot_Q6J213 [cytosol] => 15,9'-dicis-Phytofluene [chloroplast] + reduced plastoquinone [chloroplast] | several | - | Q6J213 | -
DCPHYTFLORNo1: 15,9'-dicis-phytofluene:plastoquinone oxidoreductase (No1) | 15,9'-dicis-Phytofluene [chloroplast] + oxidized plastoquinone [chloroplast] + 3.3875e-05 prot_Q6J213 [cytosol] => reduced plastoquinone [chloroplast] + 9,15,9'-tricis-zeta-Carotene [chloroplast] | several | - | Q6J213 | -
PDS1_REVNo1: phytoene desaturase (1) (reversible) (No1) | Phytofluene [chloroplast] + reduced plastoquinone [chloroplast] + 3.3875e-05 prot_Q6J213 [cytosol] => Phytoene [chloroplast] + oxidized plastoquinone [chloroplast] | several | - | Q6J213 | -
DCZCARORNo1: 9,9'-dicis-zeta-carotene:quinone oxidoreductase (No1) | 9,9'-dicis-zeta-Carotene [chloroplast] + 2 oxidized plastoquinone [chloroplast] + 3.3875e-05 prot_A8I647 [cytosol] => 2 reduced plastoquinone [chloroplast] + 7,9,7',9'-tetracis-Lycopene [chloroplast] | several | - | A8I647 | -
PDS2_REVNo1: phytoene desaturase (2) (reversible) (No1) | reduced plastoquinone [chloroplast] + zeta-Carotene [chloroplast] + 3.3875e-05 prot_Q6J213 [cytosol] => Phytofluene [chloroplast] + oxidized plastoquinone [chloroplast] | several | - | Q6J213 | -
arm_TCLYCI: 7,9,7',9'-tetracis-lycopene cis-trans-isomerase (arm) | 7,9,7',9'-tetracis-Lycopene => pmet_TCLYCI | chloroplast | - | A0A2K3CSZ6 or A0A2K3DFE7 or A0A2K3CSX3 | -
TCLYCINo1: 7,9,7',9'-tetracis-lycopene cis-trans-isomerase (No1) | pmet_TCLYCI [chloroplast] + 1.9026e-08 prot_A0A2K3CSZ6 [cytosol] => Lycopene [chloroplast] | several | - | A0A2K3CSZ6 | -
arm_TCLYCI_REV: 7,9,7',9'-tetracis-lycopene cis-trans-isomerase (reversible) (arm) | Lycopene => pmet_TCLYCI_REV | chloroplast | - | A0A2K3CSZ6 or A0A2K3DFE7 or A0A2K3CSX3 | -
TCLYCI_REVNo1: 7,9,7',9'-tetracis-lycopene cis-trans-isomerase (reversible) (No1) | 1.9026e-08 prot_A0A2K3CSZ6 [cytosol] + pmet_TCLYCI_REV [chloroplast] => 7,9,7',9'-tetracis-Lycopene [chloroplast] | several | - | A0A2K3CSZ6 | -
TCLYCI_REVNo2: 7,9,7',9'-tetracis-lycopene cis-trans-isomerase (reversible) (No2) | 1.9026e-08 prot_A0A2K3DFE7 [cytosol] + pmet_TCLYCI_REV [chloroplast] => 7,9,7',9'-tetracis-Lycopene [chloroplast] | several | - | A0A2K3DFE7 | -
TCLYCI_REVNo3: 7,9,7',9'-tetracis-lycopene cis-trans-isomerase (reversible) (No3) | 1.9026e-08 prot_A0A2K3CSX3 [cytosol] + pmet_TCLYCI_REV [chloroplast] => 7,9,7',9'-tetracis-Lycopene [chloroplast] | several | - | A0A2K3CSX3 | -
TCLYCINo2: 7,9,7',9'-tetracis-lycopene cis-trans-isomerase (No2) | pmet_TCLYCI [chloroplast] + 1.9026e-08 prot_A0A2K3DFE7 [cytosol] => Lycopene [chloroplast] | several | - | A0A2K3DFE7 | -
TCLYCINo3: 7,9,7',9'-tetracis-lycopene cis-trans-isomerase (No3) | pmet_TCLYCI [chloroplast] + 1.9026e-08 prot_A0A2K3CSX3 [cytosol] => Lycopene [chloroplast] | several | - | A0A2K3CSX3 | -
TCZCARI: 9,15,9'-tricis-zeta-carotene cis-trans-isomerase | 9,15,9'-tricis-zeta-Carotene => 9,9'-dicis-zeta-Carotene | chloroplast | 5.2.1.12 | A0A2K3CNC7 | -
TCZCARI_REV: 9,15,9'-tricis-zeta-carotene cis-trans-isomerase (reversible) | 9,9'-dicis-zeta-Carotene => 9,15,9'-tricis-zeta-Carotene | chloroplast | 5.2.1.12 | A0A2K3CNC7 | -
ANXANASCOR: antheraxanthin:ascorbate oxidoreductase | Antheraxanthin + Ascorbate => Dehydroascorbate + H2O + Zeaxanthin | thylakoid Lumen | 1.10.99.3 | A0A2K3DDX2 | -
ANXANASCOR_REV: antheraxanthin:ascorbate oxidoreductase (reversible) | Dehydroascorbate + H2O + Zeaxanthin => Antheraxanthin + Ascorbate | thylakoid Lumen | 1.10.99.3 | A0A2K3DDX2 | -
VIOXANOR_REV: violaxanthin:ascorbate oxidoreductase (reversible) | Antheraxanthin + Dehydroascorbate + H2O => Ascorbate + Violaxanthin | thylakoid Lumen | 1.10.99.3 | A0A2K3DDX2 | -
VIOXANOR: violaxanthin:ascorbate oxidoreductase | Ascorbate + Violaxanthin => Antheraxanthin + Dehydroascorbate + H2O | thylakoid Lumen | 1.10.99.3 | A0A2K3DDX2 | -
ANXANORNo1: antheraxanthin,NADH:oxygen oxidoreductase (No1) | Antheraxanthin [thylakoid Lumen] + H+ [thylakoid Lumen] + NADPH [thylakoid Lumen] + O2 [thylakoid Lumen] + 4.2088e-06 prot_Q84U73 [cytosol] => H2O [thylakoid Lumen] + NADP+ [thylakoid Lumen] + Violaxanthin [thylakoid Lumen] | several | - | Q84U73 | -
NEOXANS: neoxanthin synthase | Violaxanthin => Neoxanthin | thylakoid Lumen | 5.3.99.9 | - | -
NEOXANS_REV: neoxanthin synthase (reversible) | Neoxanthin => Violaxanthin | thylakoid Lumen | 5.3.99.9 | - | -
ZAXANORNo1: zeaxanthin,NADH:oxygen oxidoreductase (No1) | H+ [thylakoid Lumen] + NADPH [thylakoid Lumen] + O2 [thylakoid Lumen] + Zeaxanthin [thylakoid Lumen] + 4.2088e-06 prot_Q84U73 [cytosol] => Antheraxanthin [thylakoid Lumen] + H2O [thylakoid Lumen] + NADP+ [thylakoid Lumen] | several | - | Q84U73 | -
arm_BCRPTXANH_REV: beta-Cryptoxanthin hydroxylase (reversible) (arm) | H2O + NADP+ + Zeaxanthin => pmet_BCRPTXANH_REV | thylakoid Lumen | - | A8JFE8 or A8I320 or Q4VKB5 | -
BCRPTXANH_REVNo1: beta-Cryptoxanthin hydroxylase (reversible) (No1) | 6.4599e-07 prot_A8JFE8 [cytosol] + pmet_BCRPTXANH_REV [thylakoid Lumen] => beta-Cryptoxanthin [thylakoid Lumen] + H+ [thylakoid Lumen] + NADPH [thylakoid Lumen] + O2 [thylakoid Lumen] | several | - | A8JFE8 | -
arm_BCRPTXANH: beta-Cryptoxanthin hydroxylase (arm) | beta-Cryptoxanthin + H+ + NADPH + O2 => pmet_BCRPTXANH | thylakoid Lumen | - | A8JFE8 or A8I320 or Q4VKB5 | -
BCRPTXANHNo1: beta-Cryptoxanthin hydroxylase (No1) | 2.354e-05 prot_A8JFE8 [cytosol] + pmet_BCRPTXANH [thylakoid Lumen] => H2O [thylakoid Lumen] + NADP+ [thylakoid Lumen] + Zeaxanthin [thylakoid Lumen] | several | - | A8JFE8 | -
BCRPTXANHNo2: beta-Cryptoxanthin hydroxylase (No2) | 2.354e-05 prot_A8I320 [cytosol] + pmet_BCRPTXANH [thylakoid Lumen] => H2O [thylakoid Lumen] + NADP+ [thylakoid Lumen] + Zeaxanthin [thylakoid Lumen] | several | - | A8I320 | -
BCRPTXANHNo3: beta-Cryptoxanthin hydroxylase (No3) | 2.354e-05 prot_Q4VKB5 [cytosol] + pmet_BCRPTXANH [thylakoid Lumen] => H2O [thylakoid Lumen] + NADP+ [thylakoid Lumen] + Zeaxanthin [thylakoid Lumen] | several | - | Q4VKB5 | -
arm_BCAROH_REV: beta-carotene hydroxylase (reversible) (arm) | beta-Cryptoxanthin + H2O + NADP+ => pmet_BCAROH_REV | thylakoid Lumen | - | A8JFE8 or A8I320 or Q4VKB5 | -
BCAROH_REVNo1: beta-carotene hydroxylase (reversible) (No1) | 0.00041583 prot_A8JFE8 [cytosol] + pmet_BCAROH_REV [thylakoid Lumen] => beta-Carotene [thylakoid Lumen] + H+ [thylakoid Lumen] + NADPH [thylakoid Lumen] + O2 [thylakoid Lumen] | several | - | A8JFE8 | -
BCAROKT: beta-carotene ketolase | beta-Carotene + Reduced ferredoxin + O2 => Echinenone + Oxidized ferredoxin + 2 H+ + H2O | thylakoid Lumen | - | A8IV40 and A0A2K3DTQ8 | -
BCAROKT_REV: beta-carotene ketolase (reversible) | Echinenone + Oxidized ferredoxin + 2 H+ + H2O => beta-Carotene + Reduced ferredoxin + O2 | thylakoid Lumen | - | A8IV40 and A0A2K3DTQ8 | -
LCYB_REV: lycopene cyclase (beta-carotene producing) (reversible) | beta-Carotene => gamma-Carotene | thylakoid Lumen | 1.14.-.- | Q4VKB6 | -
LCYB: lycopene cyclase (beta-carotene producing) | gamma-Carotene => beta-Carotene | thylakoid Lumen | 1.14.-.- | Q4VKB6 | -
arm_BCAROH: beta-carotene hydroxylase (arm) | beta-Carotene + H+ + NADPH + O2 => pmet_BCAROH | thylakoid Lumen | - | A8JFE8 or A8I320 or Q4VKB5 | -
BCAROHNo1: beta-carotene hydroxylase (No1) | pmet_BCAROH [thylakoid Lumen] + 2.354e-05 prot_A8JFE8 [cytosol] => beta-Cryptoxanthin [thylakoid Lumen] + H2O [thylakoid Lumen] + NADP+ [thylakoid Lumen] | several | - | A8JFE8 | -
BCAROHNo2: beta-carotene hydroxylase (No2) | pmet_BCAROH [thylakoid Lumen] + 2.354e-05 prot_A8I320 [cytosol] => beta-Cryptoxanthin [thylakoid Lumen] + H2O [thylakoid Lumen] + NADP+ [thylakoid Lumen] | several | - | A8I320 | -
BCAROHNo3: beta-carotene hydroxylase (No3) | pmet_BCAROH [thylakoid Lumen] + 2.354e-05 prot_Q4VKB5 [cytosol] => beta-Cryptoxanthin [thylakoid Lumen] + H2O [thylakoid Lumen] + NADP+ [thylakoid Lumen] | several | - | Q4VKB5 | -
BCAROH_REVNo2: beta-carotene hydroxylase (reversible) (No2) | 0.00041583 prot_A8I320 [cytosol] + pmet_BCAROH_REV [thylakoid Lumen] => beta-Carotene [thylakoid Lumen] + H+ [thylakoid Lumen] + NADPH [thylakoid Lumen] + O2 [thylakoid Lumen] | several | - | A8I320 | -
BCAROH_REVNo3: beta-carotene hydroxylase (reversible) (No3) | 0.00041583 prot_Q4VKB5 [cytosol] + pmet_BCAROH_REV [thylakoid Lumen] => beta-Carotene [thylakoid Lumen] + H+ [thylakoid Lumen] + NADPH [thylakoid Lumen] + O2 [thylakoid Lumen] | several | - | Q4VKB5 | -
BCRPTXANH_REVNo2: beta-Cryptoxanthin hydroxylase (reversible) (No2) | 6.4599e-07 prot_A8I320 [cytosol] + pmet_BCRPTXANH_REV [thylakoid Lumen] => beta-Cryptoxanthin [thylakoid Lumen] + H+ [thylakoid Lumen] + NADPH [thylakoid Lumen] + O2 [thylakoid Lumen] | several | - | A8I320 | -
BCRPTXANH_REVNo3: beta-Cryptoxanthin hydroxylase (reversible) (No3) | 6.4599e-07 prot_Q4VKB5 [cytosol] + pmet_BCRPTXANH_REV [thylakoid Lumen] => beta-Cryptoxanthin [thylakoid Lumen] + H+ [thylakoid Lumen] + NADPH [thylakoid Lumen] + O2 [thylakoid Lumen] | several | - | Q4VKB5 | -